AGORA2 Bacillus cereus VD156: Ubiquinone and other terpenoid-quinone biosynthesis
Organism: Bacillus cereus VD156
26 reactions and 16 genes.

1. Chorismate pyruvate lyase (CHRPL), EC 4.1.3.40
   chorismate → 4-hydroxybenzoate + Pyruvate  (cytosol)

2. Hydroxybenzoate octaprenyltransferase (HBZOPT), EC 2.5.1.39
   4-hydroxybenzoate + all-trans-Octaprenyl diphosphate → 3-Octaprenyl-4-hydroxybenzoate + Diphosphate  (cytosol)

3. Octaprenyl-hydroxybenzoate decarboxylase (OPHBDC), EC 4.1.1.-
   3-Octaprenyl-4-hydroxybenzoate + H+ → 2-Octaprenylphenol + CO2  (cytosol)

4. 2-Octaprenylphenol hydroxylase (anaerobic) (OPHHX3)
   2-Octaprenylphenol + 2 ATP + 3 H2O + NAD+ → 2-Octaprenyl-6-hydroxyphenol + 2 ADP + 3 H+ + NADH + 2 phosphate  (cytosol)

5. 2-octaprenyl-6-hydroxyphenol methylase (OHPHM), EC 2.1.1.222, 2.1.1.64
   2-Octaprenyl-6-hydroxyphenol + S-Adenosyl-L-methionine → 2-Octaprenyl-6-methoxyphenol + S-Adenosyl-L-homocysteine + H+  (cytosol)
   Genes: WP_000444379.1 or IK7_RS22405

6. 2-octaprenyl-6-methoxyphenol hydroxylase (anaerobic) (OMPHHX3), EC 1.14.13.-
   2-Octaprenyl-6-methoxyphenol + 2 ATP + 3 H2O + NAD+ → 2-Octaprenyl-6-methoxy-1,4-benzoquinol + 2 ADP + 3 H+ + NADH + 2 phosphate  (cytosol)

7. 2-Octaprenyl-6-methoxy-benzoquinol methylase (OMBZLM), EC 2.1.1.201
   2-Octaprenyl-6-methoxy-1,4-benzoquinol + S-Adenosyl-L-methionine → 2-Octaprenyl-3-methyl-6-methoxy- 1,4-benzoquinol + S-Adenosyl-L-homocysteine + H+  (cytosol)

8. 2-Octaprenyl-3-methyl-6-methoxy-1,4-benzoquinol hydroxylase (anaerobic) (OMMBLHX3), EC 1.14.13.-
   2-Octaprenyl-3-methyl-6-methoxy- 1,4-benzoquinol + 2 ATP + 3 H2O + NAD+ → 2-Octaprenyl-3-methyl-5-hydroxy-6-methoxy-1,4-benzoquinol + 2 ADP + 3 H+ + NADH + 2 phosphate  (cytosol)

9. 3-Dimethylubiquinonol 3-methyltransferase (DMQMT), EC 2.1.1.64
   2-Octaprenyl-3-methyl-5-hydroxy-6-methoxy-1,4-benzoquinol + S-Adenosyl-L-methionine → S-Adenosyl-L-homocysteine + H+ + Ubiquinol-8  (cytosol)

10. S-adenosylmethione,2-demthylmenaquinone methyltransferase (menaquinone 7) (AMMQT72)
   S-Adenosyl-L-homocysteine + Menaquinol 7 + NADP+ → 2-Demethylmenaquinone 7 + S-Adenosyl-L-methionine + NADPH  (cytosol)

11. 1,4-dihydroxy-2-naphthoate polyprenyltransferase (DHNAOT7), EC 2.5.1.74
   2-Demethylmenaquinone 7 + CO2 + NADH + Diphosphate → 1,4-Dihydroxy-2-naphthoate + all-trans-Heptaprenyl diphosphate + NAD+  (cytosol)

12. 1,4-dihydroxy-2-naphthoate octaprenyltransferase (EC 2.5.1.74) (DHNAOPT)
   1,4-Dihydroxy-2-naphthoate + Phytyl diphosphate ⇌ CO2 + Demethylphylloquinone + H+ + Diphosphate  (cytosol)
   Genes: WP_000425764.1

13. 2-heptaprenyl-1,4-naphthoquinone methyltransferase (EC 2.1.1.163) (PHYQS), EC 2.1.1.-
   S-Adenosyl-L-methionine + Demethylphylloquinone ⇌ S-Adenosyl-L-homocysteine + H+ + phylloquinone  (cytosol)
   Genes: IK7_RS25500 or (WP_000444379.1 or IK7_RS22405)

14. 1,4-dihydroxy-2-naphthoate octaprenyltransferase (DHNAOT)
   1,4-Dihydroxy-2-naphthoate + all-trans-Octaprenyl diphosphate → 2-Demethylmenaquinone 8 + CO2 + H+ + Diphosphate  (cytosol)
   Genes: 1053239.3.681.peg or 1053239.3.2585.peg

15. S-adenosylmethione:2-demthylmenaquinone methyltransferase (menaquinone 8) (AMMQT8)
   2-Demethylmenaquinone 8 + S-Adenosyl-L-methionine → S-Adenosyl-L-homocysteine + H+ + Menaquinone 8  (cytosol)
   Genes: IK7_RS25500

16. 1,4-dihydroxy-2-naphthoate octaprenyltransferase (DHNAOT4), EC 2.5.1.74
   1,4-Dihydroxy-2-naphthoate + H+ + all-trans-Octaprenyl diphosphate → 2-Demethylmenaquinol 8 + CO2 + Diphosphate  (cytosol)
   Genes: WP_000425764.1

17. S-adenosylmethione:2-demthylmenaquinole methyltransferase (menaquinone 8) (AMMQLT8), EC 2.1.1.163
   2-Demethylmenaquinol 8 + S-Adenosyl-L-methionine → S-Adenosyl-L-homocysteine + H+ + Menaquinol 8  (cytosol)

18. 2 succinyl 6 hydroxy 2 4 cyclohexadiene 1 carboxylate synthase (2S6HCC), EC 4.2.99.20, 2.2.1.9
   2-Oxoglutarate + H+ + Isochorismate ⇌ 2-Succinyl-6-hydroxy-2,4-cyclohexadiene-1-carboxylate + CO2 + Pyruvate  (cytosol)

19. O-succinylbenzoate-CoA synthase (SUCBZS), EC 4.2.1.-
   2-Succinyl-6-hydroxy-2,4-cyclohexadiene-1-carboxylate → H2O + o-Succinylbenzoate  (cytosol)
   Genes: 1053239.3.687.peg

20. o-succinylbenzoate-CoA ligase (SUCBZL), EC 6.2.1.26
   ATP + CoA + o-Succinylbenzoate → AMP + Diphosphate + O-Succinylbenzoyl-CoA  (cytosol)
   Genes: 1053239.3.686.peg

21. 1,4-dihydroxy-2-naphthoyl-CoA synthase (DHNAS)
   H+ + O-Succinylbenzoyl-CoA → 1,4-Dihydroxy-2-naphthoyl-CoA + H2O  (cytosol)
   Genes: IK7_RS03545 or (WP_000775421.1 or IK7_RS15940)

22. 1,4-dihydroxy-2-naphthoyl-CoA hydrolase (NCOAH)
   1,4-Dihydroxy-2-naphthoyl-CoA + H2O → CoA + 1,4-Dihydroxy-2-naphthoate + H+  (cytosol)
   Genes: 1053239.3.645.peg

23. naphthoate synthase (NPHS), EC 4.1.3.36
   O-Succinylbenzoyl-CoA → CoA + 1,4-Dihydroxy-2-naphthoate  (cytosol)
   Genes: 1053239.3.685.peg

24. isochorismate synthase (ICHORS), EC 5.4.99.6
   chorismate ⇌ Isochorismate  (cytosol)
   Genes: 1053239.3.682.peg

25. 2-succinyl-5-enolpyruvyl-6-hydroxy-3-cyclohexene-1-carboxylic-acid synthase (SEPHCHS), EC 2.2.1.9
   2-Oxoglutarate + H+ + Isochorismate → 2-Succinyl-5-enolpyruvyl-6-hydroxy-3-cyclohexene-1-carboxylate + CO2  (cytosol)
   Genes: 1053239.3.683.peg

26. 2-succinyl-6-hydroxy-2,4-cyclohexadiene-1-carboxylate synthase (SHCHCS3), EC 4.2.99.20
   2-Succinyl-5-enolpyruvyl-6-hydroxy-3-cyclohexene-1-carboxylate → 2-Succinyl-6-hydroxy-2,4-cyclohexadiene-1-carboxylate + Pyruvate  (cytosol)
   Genes: 1053239.3.684.peg